Cell wall biosynthesis in Vibrio parahaemolyticus 10329
Subsystem of AGORA2 Vibrio parahaemolyticus 10329, a genome-scale metabolic model of Vibrio parahaemolyticus 10329, version 2.01. It holds 22 reactions and 17 genes.

- Acetyl-CoA + D-Glucosamine 1-phosphate → N-Acetyl-D-glucosamine 1-phosphate + Coenzyme A + proton in the cytosol. glucosamine-1-phosphate N-acetyltransferase (EC 2.3.1.157), encoded by LG43_RS13755 and LG43_RS13755.
- ATP + Ammonium + Undecaprenyl-diphospho-N-acetylmuramoyl-(N-acetylglucosamine)-L-alanyl-D-glutamyl-L-lysyl-D-alanyl-D-alanine → ADP + proton + hydrogenphosphate + Undecaprenyl-diphospho-N-acetylmuramoyl-(N-acetylglucosamine)-L-alanyl-D-glutaminyl-L-lysyl-D-alanyl-D-alanine in the cytosol. glutamine synthetase (uaaAgld) (EC 6.3.1.2), encoded by LG43_RS10785.
- Glycerol 3-phosphate + fa6coa,Iso-C16:0 CoA Isohexadecanoyl-CoA ⇌ 1-hexadecanoyl-sn-glycerol 3-phosphate + Coenzyme A in the cytosol. Hexadecanoyl(palmitoyl)-glycerol-3-phosphate O-acyltransferase, encoded by LG43_RS09455 or (LG43_RS02885 and LG43_RS12215).
- D-Glucosamine 1-phosphate ⇌ D-Glucosamine 6-phosphate in the cytosol. phosphoglucosamine mutase (EC 5.4.2.10), encoded by LG43_RS00975.
- Glycerol 3-phosphate + Stearoyl-CoA (n-C18:0CoA) → 1-octadecanoyl-sn-glycerol 3-phosphate + Coenzyme A in the cytosol. Stearoyl-glycerol-3-phosphate O-acyltransferase, encoded by LG43_RS09455 or (LG43_RS02885 and LG43_RS12215).
- Glycerol 3-phosphate + Tetradecanoyl-CoA (n-C14:0CoA) ⇌ 1-tetradecanoyl-sn-glycerol 3-phosphate + Coenzyme A in the cytosol. Tetradecanoyl-CoA(myristoyl)-glycerol-3-phosphate O-acyltransferase, encoded by LG43_RS09455 or (LG43_RS12215 and LG43_RS02885).
- dTDP-4-dehydro-6-deoxy-alpha-D-glucose(2-) + L-glutamate → 2-Oxoglutarate + dTDP-4-amino-4,6-dideoxy-D-galactose in the cytosol. dTDP-4-amino-4,6-dideoxy-D-glucose transaminase (EC 2.6.1.59), encoded by LG43_RS11290.
- dTDP-4-dehydro-6-deoxy-alpha-D-glucose(2-) → dTDP-4-dehydro-6-deoxy-L-mannose(2-) in the cytosol. DTDP-4-Dehydrorhamnose 3, 5-Epimerase (EC 5.1.3.13), no gene assigned.
- proton + Nicotinamide adenine dinucleotide phosphate - reduced + UDP-N-acetyl-3-O-(1-carboxyvinyl)-D-glucosamine → Nicotinamide adenine dinucleotide phosphate + UDP-N-acetylmuramate in the cytosol. UDP-N-acetylenolpyruvoylglucosamine reductase (EC 1.1.1.158), encoded by LG43_RS14090.
- L-alanine + ATP + UDP-N-acetylmuramate → ADP + proton + hydrogenphosphate + UDP-N-acetylmuramoyl-L-alanine in the cytosol. UDP-N-acetylmuramoyl-L-alanine synthetase (EC 6.3.2.8), encoded by LG43_RS12450.
- ATP + D-Glutamate + UDP-N-acetylmuramoyl-L-alanine → ADP + proton + hydrogenphosphate + UDP-N-acetylmuramoyl-L-alanyl-D-glutamate in the cytosol. UDP-N-acetylmuramoyl-L-alanyl-D-glutamate synthetase (EC 6.3.2.9), encoded by LG43_RS12435.
- meso-2,6-Diaminoheptanedioate + ATP + UDP-N-acetylmuramoyl-L-alanyl-D-glutamate → ADP + proton + hydrogenphosphate + UDP-N-acetylmuramoyl-L-alanyl-D-gamma-glutamyl-meso-2,6-diaminopimelate in the cytosol. UDP-N-acetylmuramoyl-L-alanyl-D-glutamyl-meso-2,6-diaminopimelate synthetase (EC 6.3.2.13), encoded by LG43_RS12420.
- D-Alanyl-D-alanine + ATP + UDP-N-acetylmuramoyl-L-alanyl-D-gamma-glutamyl-meso-2,6-diaminopimelate → ADP + proton + hydrogenphosphate + UDP-N-acetylmuramoyl-L-alanyl-D-glutamyl-meso-2,6-diaminopimeloyl-D-alanyl-D-alanine in the cytosol. UDP-N-acetylmuramoyl-L-alanyl-D-glutamyl-meso-2,6-diaminopimeloyl-D-alanyl-D-alanine synthetase (EC 6.3.2.15), no gene assigned.
- Undecaprenyl phosphate + UDP-N-acetylmuramoyl-L-alanyl-D-glutamyl-meso-2,6-diaminopimeloyl-D-alanyl-D-alanine → Undecaprenyl-diphospho-N-acetylmuramoyl-L-alanyl-D-glutamyl-meso-2,6-diaminopimeloyl-D-alanyl-D-alanine + UMP in the cytosol. phospho-N-acetylmuramoyl-pentapeptide-transferase (meso-2,6-diaminopimelate) (EC 2.7.8.13), encoded by LG43_RS12430.
- UDP-N-acetyl-alpha-D-glucosamine(2-) + Undecaprenyl-diphospho-N-acetylmuramoyl-L-alanyl-D-glutamyl-meso-2,6-diaminopimeloyl-D-alanyl-D-alanine → proton + Undecaprenyl-diphospho-N-acetylmuramoyl-(N-acetylglucosamine)-L-ala-D-glu-meso-2,6-diaminopimeloyl-D-ala-D-ala + UDP in the cytosol. UDP-N-acetylglucosamine-N-acetylmuramyl-(pentapeptide)pyrophosphoryl-undecaprenol N-acetylglucosamine transferase (EC 2.4.1.227), encoded by LG43_RS12445.
- ATP + Ammonium + Undecaprenyl-diphospho-N-acetylmuramoyl-(N-acetylglucosamine)-L-ala-D-glu-meso-2,6-diaminopimeloyl-D-ala-D-ala → ADP + proton + hydrogenphosphate + Undecaprenyl-diphospho-N-acetylmuramoyl-(N-acetylglucosamine)-L-alanyl-D-glutaminyl-meso-2,6-diaminopimeloyl-D-alanyl-D-alanine in the cytosol. glutamine synthetase (uaagmda) (EC 6.3.1.2), encoded by LG43_RS10785.
- Peptidoglycan polymer (n-1 subunits) + proton + Undecaprenyl-diphospho-N-acetylmuramoyl-(N-acetylglucosamine)-L-ala-D-glu-meso-2,6-diaminopimeloyl-D-ala-D-ala → Peptidoglycan polymer (n subunits) + Carbon dioxide + Undecaprenyl diphosphate in the cytosol. Peptidoglycan subunit synthesis, encoded by LG43_RS10215 or LG43_RS00795.
- Water + Undecaprenyl diphosphate → proton + hydrogenphosphate + Undecaprenyl phosphate in the cytosol. undecaprenyl-diphosphatase (EC 3.6.1.27), encoded by LG43_RS12230.
- UDP-N-acetylmuramoyl-L-alanyl-gamma-D-glutamyl-L-lysyl-D-alanyl-D-alanine + Undecaprenyl phosphate → Undecaprenyl-diphospho-N-acetylmuramoyl-L-alanyl-gamma-D-glutamyl-L-lysyl-D-alanyl-D-alanine + UMP in the cytosol. phospho-N-acetylmuramoyl-pentapeptide-transferase (gamma-glutamate) (EC 2.7.8.13), encoded by LG43_RS12430.
- Undecaprenyl-diphospho-N-acetylmuramoyl-L-alanyl-gamma-D-glutamyl-L-lysyl-D-alanyl-D-alanine + UDP-N-acetyl-alpha-D-glucosamine(2-) → proton + Undecaprenyl-diphospho-N-acetylmuramoyl-(N-acetylglucosamine)-L-alanyl-gamma-D-glutamyl-L-lysyl-D-alanyl-D-alanine + UDP in the cytosol. UDP-N-acetylglucosamine-N-acetylmuramyl-(pentapeptide)pyrophosphoryl-undecaprenol N-acetylglucosamine transferase (EC 2.4.1.227), encoded by LG43_RS12445.
- ATP + Ammonium + Undecaprenyl-diphospho-N-acetylmuramoyl-(N-acetylglucosamine)-L-alanyl-gamma-D-glutamyl-L-lysyl-D-alanyl-D-alanine → ADP + proton + hydrogenphosphate + Undecaprenyl-diphospho-N-acetylmuramoyl-(N-acetylglucosamine)-L-alanyl-D-isoglutaminyl-L-lysyl-D-alanyl-D-alanine in the cytosol. glutamine synthetase (uaaGgla) (EC 6.3.1.2), encoded by LG43_RS10785.
- Farnesyl diphosphate + 8 Isopentenyl diphosphate → 8 Diphosphate + Undecaprenyl diphosphate in the cytosol. Undecaprenyl diphosphate synthase (EC 2.5.1.31), encoded by LG43_RS01705.